Peptidoglycan Metabolism in Helicobacter typhlonius
Subsystem of Helicobacter typhlonius ATCC BAA 367 (ModelSEED/AGORA2_models), a genome-scale metabolic model of Helicobacter typhlonius. It holds 4 reactions and 3 genes.
The model file names no subsystems; reactions are grouped by the subsystem or pathway that their identifiers have in BiGG, VMH, KEGG or MetaCyc, so a group may be only a fragment of its pathway.

1. glutamine synthetase (uaaAgld) (GLNSP1), EC 6.3.1.2
   ATP + Ammonium + Undecaprenyl-diphospho-N-acetylmuramoyl-(N-acetylglucosamine)-L-alanyl-D-glutamyl-L-lysyl-D-alanyl-D-alanine -> ADP + proton + hydrogenphosphate + Undecaprenyl-diphospho-N-acetylmuramoyl-(N-acetylglucosamine)-L-alanyl-D-glutaminyl-L-lysyl-D-alanyl-D-alanine  (cytoplasm)
   Genes: glnA [BN2458_RS02695]

2. phospho-N-acetylmuramoyl-pentapeptide-transferase (gamma-glutamate) (PAPPT2), EC 2.7.8.13
   UDP-N-acetylmuramoyl-L-alanyl-gamma-D-glutamyl-L-lysyl-D-alanyl-D-alanine + Undecaprenyl phosphate -> Undecaprenyl-diphospho-N-acetylmuramoyl-L-alanyl-gamma-D-glutamyl-L-lysyl-D-alanyl-D-alanine + UMP  (cytoplasm)
   Genes: mraY [BN2458_RS09030]

3. UDP-N-acetylglucosamine-N-acetylmuramyl-(pentapeptide)pyrophosphoryl-undecaprenol N-acetylglucosamine transferase (UAGPT2), EC 2.4.1.227
   Undecaprenyl-diphospho-N-acetylmuramoyl-L-alanyl-gamma-D-glutamyl-L-lysyl-D-alanyl-D-alanine + UDP-N-acetyl-alpha-D-glucosamine(2-) -> proton + Undecaprenyl-diphospho-N-acetylmuramoyl-(N-acetylglucosamine)-L-alanyl-gamma-D-glutamyl-L-lysyl-D-alanyl-D-alanine + UDP  (cytoplasm)
   Genes: murG [BN2458_RS01020]

4. glutamine synthetase (uaaGgla) (GLNSP2), EC 6.3.1.2
   ATP + Ammonium + Undecaprenyl-diphospho-N-acetylmuramoyl-(N-acetylglucosamine)-L-alanyl-gamma-D-glutamyl-L-lysyl-D-alanyl-D-alanine -> ADP + proton + hydrogenphosphate + Undecaprenyl-diphospho-N-acetylmuramoyl-(N-acetylglucosamine)-L-alanyl-D-isoglutaminyl-L-lysyl-D-alanyl-D-alanine  (cytoplasm)
   Genes: glnA [BN2458_RS02695]